Pseudoalteromonas haloplanktis TAC125 (ModelSEED/ProjectNotebooks): Glycine, serine and threonine metabolism
Organism: Pseudoalteromonas translucida TAC125
21 reactions and 25 genes.
The model file names no subsystems; reactions are grouped by the subsystem or pathway that their identifiers have in BiGG, VMH, KEGG or MetaCyc, so a group may be only a fragment of its pathway.

- phosphoserine + 2-Oxoglutarate <=> L-Glutamate + 3-Phosphonooxypyruvate in the cytosol. 3-Phosphoserine:2-oxoglutarate aminotransferase (EC 2.6.1.52), encoded by peg_2117.
- 3-Phosphoglycerate + NAD <=> H+ + 3-Phosphonooxypyruvate + NADH in the cytosol. 3-Phospho-D-glycerate:NAD+ 2-oxidoreductase (EC 1.1.1.95), encoded by peg_1404 or peg_636.
- ATP + H+ + L-Aspartate <=> ADP + 4-Phospho-L-aspartate in the cytosol. ATP:L-aspartate 4-phosphotransferase (EC 2.7.2.4), encoded by peg_1917 or peg_508 or peg_2446 or peg_2250.
- 4-Phospho-L-aspartate + NADPH => NADP + L-Aspartate4-semialdehyde + Phosphate in the cytosol. L-Aspartate-4-semialdehyde:NADP+ oxidoreductase (phosphorylating) (EC 1.2.1.11), encoded by peg_3454.
- NAD + L-Homoserine <=> L-Aspartate4-semialdehyde + H+ + NADH in the cytosol. L-Homoserine:NAD+ oxidoreductase (EC 1.1.1.3), encoded by peg_2446 or peg_2250.
- NADP + L-Homoserine <=> L-Aspartate4-semialdehyde + H+ + NADPH in the cytosol. L-Homoserine:NADP+ oxidoreductase (EC 1.1.1.3), encoded by peg_2446 or peg_2250.
- NAD + Betaine aldehyde + H2O <=> 2 H+ + NADH + BET in the cytosol. p-cumic alcohol:NAD+ oxidoreductase (EC 1.2.1.8), encoded by peg_3345.
- NADP + Betaine aldehyde + H2O <=> 2 H+ + BET + NADPH in the cytosol. p-Cumic alcohol:NADP+ oxidoreductase (EC 1.2.1.8), encoded by peg_3345.
- Glycerate + NAD <=> Hydroxypyruvate + H+ + NADH in the cytosol. D-Glycerate:NADP+ 2-oxidoreductase (EC 1.1.1.26, 1.1.1.29, 1.1.1.81), encoded by peg_2873.
- NADP + Glycerate <=> Hydroxypyruvate + H+ + NADPH in the cytosol. D-Glycerate:NADP+ 2-oxidoreductase (EC 1.1.1.79, 1.1.1.81), encoded by peg_2873.
- ATP + L-Homoserine <=> O-Phospho-L-homoserine + ADP in the cytosol. ATP:L-homoserine O-phosphotransferase (EC 2.7.1.39), encoded by peg_2445.
- O-Phospho-L-homoserine + H2O => L-Threonine + H+ + Phosphate in the cytosol. O-Phospho-L-homoserine phospho-lyase (adding water) (EC 4.2.3.1, 4.2.99.2), encoded by peg_2444.
- L-Threonine => 2-Oxobutyrate + NH3 in the cytosol. L-threonine ammonia-lyase (EC 4.3.1.19), encoded by peg_2339.
- L-Threonine <=> Acetaldehyde + Glycine in the cytosol. L-Threonine acetaldehyde-lyase (EC 4.1.2.5), encoded by peg_3208.
- H+ + Lipoylprotein + Glycine => S-Aminomethyldihydrolipoylprotein + CO2 in the cytosol. glycine:lipoylprotein oxidoreductase (decarboxylating and (EC 1.4.4.2), encoded by peg_2610.
- Tetrahydrofolate + S-Aminomethyldihydrolipoylprotein => Dihydrolipolprotein + 5-10-Methylenetetrahydrofolate + NH3 in the cytosol. S-aminomethyldihydrolipoylprotein:(6S)-tetrahydrofolate (EC 2.1.2.10), encoded by peg_2612 and peg_2611.
- 5-10-Methylenetetrahydrofolate + Glycine + H2O <=> Tetrahydrofolate + L-Serine in the cytosol. 5,10-Methylenetetrahydrofolate:glycine hydroxymethyltransferase (EC 2.1.2.1), encoded by peg_2443.
- L-Serine => Pyruvate + NH3 in the cytosol. L-serine ammonia-lyase (EC 4.2.1.13, 4.3.1.17, 4.3.1.19), encoded by peg_932.
- L-Serine + Indoleglycerol phosphate <=> Glyceraldehyde3-phosphate + L-Tryptophan + H2O in the cytosol. L-Serine hydro-lyase (adding indoleglycerol-phosphate) (EC 4.2.1.20), encoded by peg_974 and peg_975.
- Dihydrolipolprotein + NAD <=> H+ + Lipoylprotein + NADH in the cytosol. dihydrolipoylprotein:NAD+ oxidoreductase (EC 1.8.1.4), encoded by peg_2583 or peg_2610 or peg_822 or peg_2611 or peg_3060.
- L-Threonine + NAD <=> H+ + NADH + L-2-Amino-acetoacetate in the cytosol. L-Threonine:NAD+ oxidoreductase (EC 1.1.1.103), encoded by peg_2328.

Genes: peg_2583, peg_2610, peg_822, peg_2611, peg_3060, peg_2117, peg_2339, peg_3454, peg_3208, peg_1917, peg_508, peg_2446, peg_2250, peg_3345, peg_2873, peg_932, peg_2444, peg_2328, peg_2443, peg_2445, peg_974, peg_975, peg_1404, peg_636, peg_2612